Unassigned in Escherichia coli 10 0821
Subsystem of AGORA2 Escherichia coli 10 0821, a genome-scale metabolic model of Escherichia coli 10 0821, version 2.01. It holds 5 reactions and 9 genes.

1. Propanoate:CoA ligase (AMP-forming) irreversible (r0318i)
   ATP + proton + Propionate => Propinol adenylate + Diphosphate  (cytosol)
   Genes: BD73_RS01610 or WP_000078217.1

2. Propinol Adenylate:Coa Ligase (AMP-Forming) Ec:6.2.1.17 Ec:6.2.1.1 (r0220)
   Propinol adenylate + Coenzyme A <=> AMP + proton + Propanoyl-CoA  (cytosol)
   Genes: WP_000078217.1 or BD73_RS01610

3. ATP:(R)-Glycerate 3-Phosphotransferase Ec:2.7.1.31 (r0339)
   ATP + D-glycerate => 3-Phospho-D-glycerate + ADP + proton  (cytosol)
   Genes: (WP_001301934.1 or WP_000706350.1 or BD73_RS19745) or (BD73_RS09360 or WP_001302086.1 or BD73_RS13345)

4. Isocitrate:NADP+ Oxidoreductase (Decarboxylating) Ec:1.1.1.42 (r0422)
   Isocitrate + Nicotinamide adenine dinucleotide phosphate <=> oxalatosuccinate(3-) + proton + Nicotinamide adenine dinucleotide phosphate - reduced  (cytosol)
   Genes: BD73_RS15865

5. Oxalosuccinate:NADP+ Oxidoreductase (Decarboxylating) Ec:1.1.1.42 (r0082)
   oxalatosuccinate(3-) + proton => 2-Oxoglutarate + Carbon dioxide  (cytosol)
   Genes: BD73_RS15865

Genes: BD73_RS15865, WP_000078217.1, BD73_RS01610, WP_001301934.1, WP_000706350.1, BD73_RS19745, BD73_RS09360, WP_001302086.1, BD73_RS13345